Reactions with no subsystem in Synechocystis sp. PCC 6803
Subsystem of iTM686_sbml3 (SystemsBioinformatics/cbmpy), a genome-scale metabolic model of Synechocystis sp. PCC 6803. It holds 12 reactions and 82 genes.

1. Mehler reaction, EC 1.6.3.2
   H+ + 0.5 O2 + NADPH => H2O + NADP+  (cytosol)
   Genes: (sll1521) or (sll0550)

2. HCO3 equilibration reaction, EC 4.2.1.1
   CO2 + H2O <=> H+ + Bicarbonate  (cytosol)
   Genes: (slr1347) or (slr0051)

3. photosystem I (ferrocytochrome)
   2 Ferrocytochrome c6 [thylakoid lumen] + 2 Oxidized ferredoxin [cytosol] + 2 Photon [cytosol] => 2 Ferricytochrome c6 [thylakoid lumen] + 2 Reduced ferredoxin [cytosol]
   Genes: slr1834 and slr1835 and ssl0563 and slr0737 and ssr2831 and sll0819 and smr0004 and sml0008 and (sll0629 or ssr0390) and slr1655 and smr0005

4. ferredoxin---NADP+ reductase, EC 1.18.1.2
   H+ + NADP+ + 2 Reduced ferredoxin <=> NADPH + 2 Oxidized ferredoxin  (cytosol)
   Genes: (sll1382 or slr0150 or slr1828 or ssl0020) and sll0248 and slr1643

5. photosystem I (plastocyanin)
   2 Plastocyanin(Cu+) [thylakoid lumen] + 2 Oxidized ferredoxin [cytosol] + 2 Photon [cytosol] => 2 Plastocyanin(Cu2+) [thylakoid lumen] + 2 Reduced ferredoxin [cytosol]
   Genes: slr1834 and slr1835 and ssl0563 and slr0737 and ssr2831 and sll0819 and smr0004 and sml0008 and (sll0629 or ssr0390) and slr1655 and smr0005

6. Cyclic Electron Flow, EC 1.18.1.2
   2 H+ [cytosol] + Plastoquinone [thylakoid lumen] + 2 Reduced ferredoxin [cytosol] => Plastoquinol [thylakoid lumen] + 2 Oxidized ferredoxin [cytosol]
   Genes: ssr2016

7. cytochrome oxidase bd (plastocianine-8_ 2 protons) (lumen)
   Plastoquinol + 0.5 O2 => Plastoquinone + H2O  (thylakoid lumen)
   Genes: slr1379 and slr1380

8. photosystem II
   2 H+ [cytosol] + Plastoquinone [thylakoid lumen] + H2O [thylakoid lumen] + 2 Photon [cytosol] => 2 H+ [thylakoid lumen] + Plastoquinol [thylakoid lumen] + 0.5 O2 [thylakoid lumen]
   Genes: sll1867 and slr1181 and slr1311 and sll0849 and slr0927 and slr0906 and sll0851 and ssr3451 and smr0006 and ssl2598 and sml0001 and smr0008 and sml0005 and smr0007 and sml0003 and smr0009 and sll0427 and sll1418 and sll1194 and sll0258 and sll1398 and slr1739 and sml0002 and sml0007 and slr1645

9. cytochrome b6/f complex, EC 1.10.99.1
   2 H+ [cytosol] + Plastoquinol [thylakoid lumen] + 2 Plastocyanin(Cu2+) [thylakoid lumen] => 4 H+ [thylakoid lumen] + Plastoquinone [thylakoid lumen] + 2 Plastocyanin(Cu+) [thylakoid lumen]
   Genes: sll1317 and slr0342 and sll1182 and sll1316 and slr1185 and slr0343 and sll0199 and smr0010 and ssl3803 and smr0003 and sml0004 and sll1578 and sll1577 and sll1579 and sll1580 and ssl3093 and slr1878 and sll1051 and sll1471 and slr2051 and slr2067 and slr1986 and ssr3383 and sll0928 and slr0335 and slr1459

10. cytochrome c oxidase, synechocystis (2 protons), EC 1.9.3.1
   4 H+ [cytosol] + 2 Plastocyanin(Cu+) [thylakoid lumen] + 0.5 O2 [thylakoid lumen] => 2 H+ [thylakoid lumen] + 2 Plastocyanin(Cu2+) [thylakoid lumen] + H2O [thylakoid lumen]
   Genes: (slr1137 or slr2082) and (sll0813 or slr1136) and (slr1138 or slr2083)

11. cytochrome b6/f complex, EC 1.10.99.1
   2 H+ [cytosol] + 2 Ferricytochrome c6 [thylakoid lumen] + Plastoquinol [thylakoid lumen] => 4 H+ [thylakoid lumen] + 2 Ferrocytochrome c6 [thylakoid lumen] + Plastoquinone [thylakoid lumen]
   Genes: sll1317 and slr0342 and sll1182 and sll1316 and slr1185 and slr0343 and sll0199 and smr0010 and ssl3803 and smr0003 and sml0004 and sll1578 and sll1577 and sll1579 and sll1580 and ssl3093 and slr1878 and sll1051 and sll1471 and slr2051 and slr2067 and slr1986 and ssr3383 and sll0928 and slr0335 and slr1459

12. cytochrome c oxidase, synechocystis (2 protons), EC 1.9.3.1
   4 H+ [cytosol] + 2 Ferrocytochrome c6 [thylakoid lumen] + 0.5 O2 [thylakoid lumen] => 2 H+ [thylakoid lumen] + 2 Ferricytochrome c6 [thylakoid lumen] + H2O [thylakoid lumen]
   Genes: (slr1137 or slr2082) and (sll0813 or slr1136) and (slr1138 or slr2083)